model_modified (SysBioChalmers/EnzymeConstrained_humanModels): Fatty acid activation (endoplasmic reticular)
Organism: Homo sapiens
55 reactions and 6 genes.

reaction | equation | compartment | EC | gene rule | PMID
HMR_2942: Long-Chain-Fatty-Acid Coenzyme A Ligase | AMP + lauroyl-CoA + PPi <=> ATP + CoA + lauric acid | endoplasmic reticulum | 6.2.1.3 | ACSL4 or ACSL3 or SLC27A2 or ACSL1 or ACSL5 | -
HMR_2943: Long-Chain-Fatty-Acid Coenzyme A Ligase | AMP + PPi + tridecanoyl-CoA <=> ATP + CoA + tridecylic acid | endoplasmic reticulum | 6.2.1.3 | ACSL4 or ACSL3 or SLC27A2 or ACSL1 or ACSL5 | -
HMR_2944: Long-Chain-Fatty-Acid Coenzyme A Ligase | AMP + myristoyl-CoA + PPi <=> ATP + CoA + myristic acid | endoplasmic reticulum | 6.2.1.3 | ACSL4 or ACSL3 or SLC27A2 or ACSL1 or ACSL5 | -
HMR_2945: Long-Chain-Fatty-Acid Coenzyme A Ligase | 5-tetradecenoyl-CoA + AMP + PPi <=> ATP + CoA + physeteric acid | endoplasmic reticulum | 6.2.1.3 | ACSL4 or ACSL3 or SLC27A2 or ACSL1 or ACSL5 | -
HMR_2946: Long-Chain-Fatty-Acid Coenzyme A Ligase | (9E)-tetradecenoic acid + ATP + CoA <=> (9E)-tetradecenoyl-CoA + AMP + PPi | endoplasmic reticulum | 6.2.1.3 | ACSL4 or ACSL3 or SLC27A2 or ACSL1 or ACSL5 | -
HMR_2947: Long-Chain-Fatty-Acid Coenzyme A Ligase | (7Z)-tetradecenoic acid + ATP + CoA <=> (7Z)-tetradecenoyl-CoA + AMP + PPi | endoplasmic reticulum | 6.2.1.3 | ACSL4 or ACSL3 or SLC27A2 or ACSL1 or ACSL5 | -
HMR_2948: Long-Chain-Fatty-Acid Coenzyme A Ligase | AMP + pentadecanoyl-CoA + PPi <=> ATP + CoA + pentadecylic acid | endoplasmic reticulum | 6.2.1.3 | ACSL4 or ACSL3 or SLC27A2 or ACSL1 or ACSL5 | -
HMR_2949 | AMP + palmitoyl-CoA + PPi <=> ATP + CoA + palmitate | endoplasmic reticulum | 6.2.1.3 | ACSL4 or ACSL3 or SLC27A2 or ACSL1 or ACSL5 | 8584017, 10548543, 17379924, 17681178
HMR_2951: Long-Chain-Fatty-Acid Coenzyme A Ligase | 7-hexadecenoyl-CoA + AMP + PPi <=> 7-palmitoleic acid + ATP + CoA | endoplasmic reticulum | 6.2.1.3 | ACSL4 or ACSL3 or SLC27A2 or ACSL1 or ACSL5 | -
HMR_2952 | AMP + palmitoleoyl-CoA + PPi <=> ATP + CoA + palmitolate | endoplasmic reticulum | 6.2.1.3 | ACSL4 or ACSL3 or SLC27A2 or ACSL1 or ACSL5 | 8584017, 9784915, 10479480
HMR_2954: Long-Chain-Fatty-Acid Coenzyme A Ligase | AMP + heptadecanoyl-CoA + PPi <=> ATP + CoA + margaric acid | endoplasmic reticulum | 6.2.1.3 | ACSL4 or ACSL3 or SLC27A2 or ACSL1 or ACSL5 | -
HMR_2955: Long-Chain-Fatty-Acid Coenzyme A Ligase | (10Z)-heptadecenoic acid + ATP + CoA <=> (10Z)-heptadecenoyl-CoA + AMP + PPi | endoplasmic reticulum | 6.2.1.3 | ACSL4 or ACSL3 or SLC27A2 or ACSL1 or ACSL5 | -
HMR_2956: Long-Chain-Fatty-Acid Coenzyme A Ligase | 9-heptadecenoyl-CoA + AMP + PPi <=> 9-heptadecylenic acid + ATP + CoA | endoplasmic reticulum | 6.2.1.3 | ACSL4 or ACSL3 or SLC27A2 or ACSL1 or ACSL5 | -
HMR_2957: Long-Chain-Fatty-Acid Coenzyme A Ligase | AMP + PPi + stearoyl-CoA <=> ATP + CoA + stearate | endoplasmic reticulum | 6.2.1.3 | ACSL4 or ACOT2 or ACSL3 or SLC27A2 or ACSL1 or ACSL5 | 8584017
HMR_2959 | ATP + CoA + oleate => AMP + oleoyl-CoA + PPi | endoplasmic reticulum | 6.2.1.3 | ACSL4 or ACSL3 or SLC27A2 or ACSL1 or ACSL5 | 8584017
HMR_2961: Long-Chain-Fatty-Acid Coenzyme A Ligase | (9E)-octadecenoyl-CoA + AMP + PPi <=> ATP + CoA + elaidate | endoplasmic reticulum | 6.2.1.3 | ACSL4 or ACSL3 or SLC27A2 or ACSL1 or ACSL5 | -
HMR_2962: Long-Chain-Fatty-Acid Coenzyme A Ligase | (13Z)-octadecenoic acid + ATP + CoA <=> (13Z)-octadecenoyl-CoA + AMP + PPi | endoplasmic reticulum | 6.2.1.3 | ACSL4 or ACSL3 or SLC27A2 or ACSL1 or ACSL5 | -
HMR_2963: Long-Chain-Fatty-Acid Coenzyme A Ligase | AMP + cis-vaccenoyl-CoA + PPi <=> ATP + cis-vaccenic acid + CoA | endoplasmic reticulum | 6.2.1.3 | ACSL4 or ACSL3 or SLC27A2 or ACSL1 or ACSL5 | -
HMR_2964: Long-Chain-Fatty-Acid Coenzyme A Ligase | (6Z,9Z)-octadecadienoic acid + ATP + CoA <=> (6Z,9Z)-octadecadienoyl-CoA + AMP + PPi | endoplasmic reticulum | 6.2.1.3 | ACSL4 or ACSL3 or SLC27A2 or ACSL1 or ACSL5 | -
HMR_2965: Long-Chain-Fatty-Acid Coenzyme A Ligase | AMP + nonadecanoyl-CoA + PPi <=> ATP + CoA + nonadecylic acid | endoplasmic reticulum | 6.2.1.3 | ACSL4 or ACSL3 or SLC27A2 or ACSL1 or ACSL5 | -
HMR_2966: Long-Chain-Fatty-Acid Coenzyme A Ligase | AMP + eicosanoyl-CoA + PPi <=> ATP + CoA + eicosanoate | endoplasmic reticulum | 6.2.1.3 | ACSL4 or ACSL3 or SLC27A2 or ACSL1 or ACSL5 | -
HMR_2967: Long-Chain-Fatty-Acid Coenzyme A Ligase | (11Z)-eicosenoyl-CoA + AMP + PPi <=> ATP + cis-gondoic acid + CoA | endoplasmic reticulum | 6.2.1.3 | ACSL4 or ACSL3 or SLC27A2 or ACSL1 or ACSL5 | -
HMR_2968: Long-Chain-Fatty-Acid Coenzyme A Ligase | (13Z)-eicosenoic acid + ATP + CoA <=> (13Z)-eicosenoyl-CoA + AMP + PPi | endoplasmic reticulum | 6.2.1.3 | ACSL4 or ACSL3 or SLC27A2 or ACSL1 or ACSL5 | -
HMR_2969: Long-Chain-Fatty-Acid Coenzyme A Ligase | 9-eicosenoic acid + ATP + CoA <=> 9-eicosenoyl-CoA + AMP + PPi | endoplasmic reticulum | 6.2.1.3 | ACSL4 or ACSL3 or SLC27A2 or ACSL1 or ACSL5 | -
HMR_2970: Long-Chain-Fatty-Acid Coenzyme A Ligase | (8Z,11Z)-eicosadienoyl-CoA + AMP + PPi <=> 8,11-eicosadienoic acid + ATP + CoA | endoplasmic reticulum | 6.2.1.3 | ACSL4 or ACSL3 or SLC27A2 or ACSL1 or ACSL5 | -
HMR_2971: Long-Chain-Fatty-Acid Coenzyme A Ligase | (5Z,8Z,11Z)-eicosatrienoyl-CoA + AMP + H+ + PPi <=> ATP + CoA + mead acid | endoplasmic reticulum | 6.2.1.3 | ACSL4 or ACSL3 or SLC27A2 or ACSL1 or ACSL5 | -
HMR_2972: Long-Chain-Fatty-Acid Coenzyme A Ligase | AMP + heneicosanoyl-CoA + PPi <=> ATP + CoA + henicosanoic acid | endoplasmic reticulum | 6.2.1.3 | ACSL4 or ACSL3 or SLC27A2 or ACSL1 or ACSL5 | -
HMR_2973: Long-Chain-Fatty-Acid Coenzyme A Ligase | AMP + docosanoyl-CoA + PPi <=> ATP + behenic acid + CoA | endoplasmic reticulum | 6.2.1.3 | ACSL4 or ACSL3 or SLC27A2 or ACSL1 or ACSL5 | -
HMR_2974: Long-Chain-Fatty-Acid Coenzyme A Ligase | (13Z)-docosenoyl-CoA + AMP + PPi <=> ATP + cis-erucic acid + CoA | endoplasmic reticulum | 6.2.1.3 | ACSL4 or ACSL3 or SLC27A2 or ACSL1 or ACSL5 | -
HMR_2975: Long-Chain-Fatty-Acid Coenzyme A Ligase | (11Z)-docosenoyl-CoA + AMP + PPi <=> ATP + cis-cetoleic acid + CoA | endoplasmic reticulum | 6.2.1.3 | ACSL4 or ACSL3 or SLC27A2 or ACSL1 or ACSL5 | -
HMR_2976: Long-Chain-Fatty-Acid Coenzyme A Ligase | AMP + PPi + tricosanoyl-CoA <=> ATP + CoA + tricosanoic acid | endoplasmic reticulum | 6.2.1.3 | ACSL4 or ACSL3 or SLC27A2 or ACSL1 or ACSL5 | -
HMR_2977: Long-Chain-Fatty-Acid Coenzyme A Ligase | AMP + PPi + tetracosanoyl-CoA <=> ATP + CoA + lignocerate | endoplasmic reticulum | 6.2.1.3 | ACSL4 or ACSL3 or SLC27A2 or ACSL1 or ACSL5 | -
HMR_2978: Long-Chain-Fatty-Acid Coenzyme A Ligase | (15Z)-tetracosenoyl-CoA + AMP + PPi <=> ATP + CoA + nervonic acid | endoplasmic reticulum | 6.2.1.3 | ACSL4 or ACSL3 or SLC27A2 or ACSL1 or ACSL5 | -
HMR_2979: Long-Chain-Fatty-Acid Coenzyme A Ligase | AMP + hexacosanoyl-CoA + PPi <=> ATP + cerotic acid + CoA | endoplasmic reticulum | 6.2.1.3 | ACSL4 or ACSL3 or SLC27A2 or ACSL1 or ACSL5 | -
HMR_2980: Long-Chain-Fatty-Acid Coenzyme A Ligase | AMP + hexacosenoyl-CoA + PPi <=> ATP + CoA + ximenic acid | endoplasmic reticulum | 6.2.1.3 | ACSL4 or ACSL3 or SLC27A2 or ACSL1 or ACSL5 | -
HMR_2981 | AMP + linolenoyl-CoA + PPi <=> ATP + CoA + linolenate | endoplasmic reticulum | 6.2.1.3 | ACSL4 or ACSL3 or SLC27A2 or ACSL1 or ACSL5 | -
HMR_2982: Long-Chain-Fatty-Acid Coenzyme A Ligase | (6Z,9Z,12Z,15Z)-octadecatetraenoyl-CoA + AMP + PPi <=> ATP + CoA + stearidonic acid | endoplasmic reticulum | 6.2.1.3 | ACSL4 or ACSL3 or SLC27A2 or ACSL1 or ACSL5 | -
HMR_2983: Long-Chain-Fatty-Acid Coenzyme A Ligase | (8Z,11Z,14Z,17Z)-eicosatetraenoyl-CoA + AMP + PPi <=> ATP + CoA + omega-3-arachidonic acid | endoplasmic reticulum | 6.2.1.3 | ACSL4 or ACSL3 or SLC27A2 or ACSL1 or ACSL5 | -
HMR_2984 | (5Z,8Z,11Z,14Z,17Z)-eicosapentaenoyl-CoA + AMP + PPi <=> ATP + CoA + EPA | endoplasmic reticulum | 6.2.1.3 | ACSL4 or ACSL3 or SLC27A2 or ACSL1 or ACSL5 | 10479480, 9784915
HMR_2985: Long-Chain-Fatty-Acid Coenzyme A Ligase | (7Z,10Z,13Z,16Z,19Z)-docosapentaenoyl-CoA + AMP + PPi <=> ATP + CoA + DPA | endoplasmic reticulum | 6.2.1.3 | ACSL4 or ACSL3 or SLC27A2 or ACSL1 or ACSL5 | -
HMR_2986: Long-Chain-Fatty-Acid Coenzyme A Ligase | (9Z,12Z,15Z,18Z,21Z)-TPA + ATP + CoA <=> (9Z,12Z,15Z,18Z,21Z)-tetracosapentaenoyl-CoA + AMP + PPi | endoplasmic reticulum | 6.2.1.3 | ACSL4 or ACSL3 or SLC27A2 or ACSL1 or ACSL5 | -
HMR_2987 | (6Z,9Z,12Z,15Z,18Z,21Z)-THA + ATP + CoA <=> (6Z,9Z,12Z,15Z,18Z,21Z)-tetracosahexaenoyl-CoA + AMP + PPi | endoplasmic reticulum | 6.2.1.3 | ACSL4 or ACSL3 or SLC27A2 or ACSL1 or ACSL5 | 9784915
HMR_2988: Long-Chain-Fatty-Acid Coenzyme A Ligase | (4Z,7Z,10Z,13Z,16Z,19Z)-docosahexaenoyl-CoA + AMP + PPi <=> ATP + CoA + DHA | endoplasmic reticulum | 6.2.1.3 | ACSL4 or ACSL3 or SLC27A2 or ACSL1 or ACSL5 | -
HMR_2989: Long-Chain-Fatty-Acid Coenzyme A Ligase | (11Z,14Z,17Z)-eicosatrienoic acid + ATP + CoA <=> (11Z,14Z,17Z)-eicosatrienoyl-CoA + AMP + PPi | endoplasmic reticulum | 6.2.1.3 | ACSL4 or ACSL3 or SLC27A2 or ACSL1 or ACSL5 | -
HMR_2990: Long-Chain-Fatty-Acid Coenzyme A Ligase | 13,16,19-docosatrienoic acid + ATP + CoA <=> 13,16,19-docosatrienoyl-CoA + AMP + PPi | endoplasmic reticulum | 6.2.1.3 | ACSL4 or ACSL3 or SLC27A2 or ACSL1 or ACSL5 | -
HMR_2991 | AMP + linoleoyl-CoA + PPi <=> ATP + CoA + linoleate | endoplasmic reticulum | 6.2.1.3 | ACSL4 or ACSL3 or SLC27A2 or ACSL1 or ACSL5 | 8584017
HMR_2992 | AMP + gamma-linolenoyl-CoA + PPi <=> ATP + CoA + gamma-linolenate | endoplasmic reticulum | 6.2.1.3 | ACSL4 or ACSL3 or SLC27A2 or ACSL1 or ACSL5 | 8584017
HMR_2994: Long-Chain-Fatty-Acid Coenzyme A Ligase | AMP + dihomo-gamma-linolenoyl-CoA + PPi <=> ATP + CoA + dihomo-gamma-linolenate | endoplasmic reticulum | 6.2.1.3 | ACSL4 or ACSL3 or SLC27A2 or ACSL1 or ACSL5 | -
HMR_2996 | AMP + arachidonyl-CoA + PPi <=> arachidonate + ATP + CoA | endoplasmic reticulum | 6.2.1.3 | ACSL4 or ACSL3 or SLC27A2 or ACSL1 or ACSL5 | 8584017, 12525535, 11889465
HMR_2998: Long-Chain-Fatty-Acid Coenzyme A Ligase | (7Z,10Z,13Z,16Z)-docosatetraenoyl-CoA + AMP + PPi <=> adrenic acid + ATP + CoA | endoplasmic reticulum | 6.2.1.3 | ACSL4 or ACSL3 or SLC27A2 or ACSL1 or ACSL5 | -
HMR_2999: Long-Chain-Fatty-Acid Coenzyme A Ligase | (9Z,12Z,15Z,18Z)-TTA + ATP + CoA <=> (9Z,12Z,15Z,18Z)-tetracosatetraenoyl-CoA + AMP + PPi | endoplasmic reticulum | 6.2.1.3 | ACSL4 or ACSL3 or SLC27A2 or ACSL1 or ACSL5 | -
HMR_3000 | (6Z,9Z,12Z,15Z,18Z)-TPA + ATP + CoA <=> (6Z,9Z,12Z,15Z,18Z)-tetracosapentaenoyl-CoA + AMP + PPi | endoplasmic reticulum | 6.2.1.3 | ACSL4 or ACSL3 or SLC27A2 or ACSL1 or ACSL5 | 10479480, 9784915
HMR_3001: Long-Chain-Fatty-Acid Coenzyme A Ligase | (4Z,7Z,10Z,13Z,16Z)-DPA + ATP + CoA <=> (4Z,7Z,10Z,13Z,16Z)-docosapentaenoyl-CoA + AMP + PPi | endoplasmic reticulum | 6.2.1.3 | ACSL4 or ACSL3 or SLC27A2 or ACSL1 or ACSL5 | -
HMR_3002: Long-Chain-Fatty-Acid Coenzyme A Ligase | (11Z,14Z)-eicosadienoic acid + ATP + CoA <=> (11Z,14Z)-eicosadienoyl-CoA + AMP + PPi | endoplasmic reticulum | 6.2.1.3 | ACSL4 or ACSL3 or SLC27A2 or ACSL1 or ACSL5 | -
HMR_3003: Long-Chain-Fatty-Acid Coenzyme A Ligase | (13Z,16Z)-docosadienoic acid + ATP + CoA <=> (13Z,16Z)-docosadienoyl-CoA + AMP + PPi | endoplasmic reticulum | 6.2.1.3 | ACSL4 or ACSL3 or SLC27A2 or ACSL1 or ACSL5 | -